Glycine, serine, alanine, and threonine metabolism in Salmonella enterica subsp enterica serovar Agona str 23 F 01
Subsystem of AGORA2 Salmonella enterica subsp enterica serovar Agona str 23 F 01, a genome-scale metabolic model of Salmonella enterica subsp enterica serovar Agona str 23 F 01, version 2.01. It holds 20 reactions and 35 genes.

1. aspartate kinase, irreversible
   L-aspartate + ATP → 4-Phospho-L-aspartate + ADP  (cytosol)
   Genes: 1265639.3.1354.peg or 1265639.3.1468.peg or 1265639.3.1803.peg

2. aspartate-semialdehyde dehydrogenase, EC 1.2.1.11
   L-Aspartate 4-semialdehyde + NADP+ + phosphate ⇌ 4-Phospho-L-aspartate + H+ + NADPH  (cytosol)
   Genes: 1265639.3.850_2.peg
   MetaNetX MNXR832

3. Choline sulfate sulfohydrolase, EC 3.1.6.6
   Choline sulfate + H2O → Choline + H+ + sulfate  (cytosol)
   Genes: SA23_RS08540
   MetaNetX MNXR1156

4. choline dehydrogenase, EC 1.1.1.-, 1.1.1.1
   Choline + NAD+ → betaine aldehyde + H+ + NADH  (cytosol)
   Genes: SA23_RS17985 or SA23_RS25685 or WP_000864936.1 or WP_000152567.1 or SA23_RS21845
   Rhea 33054; KEGG R08557; MetaNetX MNXR96697

5. homoserine dehydrogenase (NADH), EC 1.1.1.3
   L-homoserine + NAD+ ⇌ L-Aspartate 4-semialdehyde + H+ + NADH  (cytosol)
   Genes: 1265639.3.1354_1.peg or 1265639.3.1468_1.peg
   MetaNetX MNXR3044

6. homoserine dehydrogenase (NADPH), EC 1.1.1.3
   L-homoserine + NADP+ ⇌ L-Aspartate 4-semialdehyde + H+ + NADPH  (cytosol)
   Genes: 1265639.3.1354.peg or 1265639.3.1468.peg
   MetaNetX MNXR3045

7. homoserine kinase, EC 2.7.1.39
   ATP + L-homoserine → ADP + H+ + O-phosphonato-L-homoserine(2-)  (cytosol)
   Genes: 1265639.3.1467_6.peg
   Rhea 13988; KEGG R01771; MetaNetX MNXR100737

8. Threonine Synthase, EC 4.2.3.1
   H2O + O-phosphonato-L-homoserine(2-) → phosphate + L-threonine  (cytosol)
   Genes: 1265639.3.1466.peg
   KEGG R01466; MetaNetX MNXR104846

9. Threonine aldolase
   L-threonine → Acetaldehyde + Glycine  (cytosol)
   Genes: 1265639.3.1982.peg

10. glycine-cleavage complex, EC 1.4.4.2
   Glycine + H+ + Lipoylprotein → S-Aminomethyldihydrolipoylprotein + CO2  (cytosol)
   Genes: SA23_RS08065
   MetaNetX MNXR55549

11. glycine cleavage complex, EC 2.1.2.10
   S-Aminomethyldihydrolipoylprotein + 5,6,7,8-Tetrahydrofolate → Dihydrolipolprotein + 5,10-Methylenetetrahydrofolate + Ammonium  (cytosol)
   Genes: (SA23_RS08075 and SA23_RS08070) or (SA23_RS11920 or WP_001028589.1)
   MetaNetX MNXR82977

12. glycine-cleavage complex, EC 1.8.1.4
   Dihydrolipolprotein + NAD+ → H+ + Lipoylprotein + NADH  (cytosol)
   Genes: (SA23_RS08070 and SA23_RS08065) or (SA23_RS08070 and unknown genes or WP_000972961.1
   MetaNetX MNXR2572

13. Glycine Hydroxymethyltransferase, Reversible, EC 2.1.2.1
   L-serine + 5,6,7,8-Tetrahydrofolate ⇌ Glycine + H2O + 5,10-Methylenetetrahydrofolate  (cytosol)
   Genes: 1265639.3.4561.peg
   Rhea 15484; KEGG R00945; MetaNetX MNXR100142

14. glycine C-acetyltransferase irreversible
   Acetyl-CoA + Glycine → L-2-amino-3-oxobutanoic acid + CoA  (cytosol)
   Genes: 1265639.3.3524_4.peg

15. L-threonine dehydrogenase, EC 1.1.1.103
   NAD+ + L-threonine → L-2-amino-3-oxobutanoic acid + H+ + NADH  (cytosol)
   Genes: 1265639.3.3523.peg
   MetaNetX MNXR69968

16. L-Threonine Deaminase, EC 4.3.1.19
   L-threonine → 2-Oxobutanoate + Ammonium  (cytosol)
   Genes: 1265639.3.3645_3.peg or 1265639.3.3997_2.peg
   KEGG R00996; MetaNetX MNXR104714

17. O-carbamoyl-L-serine ammonia-lyase (decarboxylating; pyruvate-forming)
   H2O + H+ + O-Carbamoyl-L-serine ⇌ CO2 + 2 Ammonium + Pyruvate  (cytosol)
   Genes: WP_000626384.1 or WP_001518989.1 or WP_000624277.1

18. Phosphoserine Transaminase, EC 2.6.1.52
   3-phosphonatooxypyruvate(3-) + L-glutamate → 2-Oxoglutarate + O-Phospho-L-serine  (cytosol)
   Genes: 1265639.3.2495_2.peg
   Rhea 14332; KEGG R04173; MetaNetX MNXR103225

19. Phosphoserine Phosphatase (L-Serine), EC 3.1.3.3
   H2O + O-Phospho-L-serine → phosphate + L-serine  (cytosol)
   Genes: 1265639.3.1490_4.peg or 1265639.3.1491_4.peg or 1265639.3.4040_4.peg
   Rhea 21211; KEGG R00582; MetaNetX MNXR103260

20. d_Serine deaminase, EC 4.3.1.18
   D-serine → Ammonium + Pyruvate  (cytosol)
   Genes: WP_000427987.1 or SA23_RS23170
   MetaNetX MNXR84189